Transport, extracellular in Staphylococcus aureus M1064 (part 2 of 2)
Subsystem of AGORA2 Staphylococcus aureus M1064, a genome-scale metabolic model of Staphylococcus aureus M1064, version 2.01. It holds 192 reactions and 152 genes.

reaction | equation | compartment | EC | gene rule | PMID
GLYTYRabc: Glycyl-L-tyrosine transport via ABC system | ATP [cytosol] + Glycyl-L-tyrosine [extracellular space] + H2O [cytosol] => ADP [cytosol] + Glycyl-L-tyrosine [cytosol] + H+ [cytosol] + phosphate [cytosol] | several | - | (U5K_RS11270 or U5K_RS11250) or (U5K_RS11280 or U5K_RS11240) or (U5K_RS11245 or U5K_RS11265) or U5K_RS04995 or (U5K_RS11255 or U5K_RS11260 or U5K_RS07405) | -
GLYt2r: Glycine Reversible Transport via Proton Symport | Glycine [extracellular space] + H+ [extracellular space] <=> Glycine [cytosol] + H+ [cytosol] | several | - | 1158465.3.2311_7.peg or 1158465.3.281_7.peg | -
H2Ot: H2O Transport via Diffusion | H2O [extracellular space] <=> H2O [cytosol] | several | - | - | -
H2St: h2s transport (diffusion) | Hydrogen sulfide [extracellular space] <=> Hydrogen sulfide [cytosol] | several | - | - | -
HEMEti: Heme transport via ABC system | ATP [cytosol] + H2O [cytosol] + Protoheme [extracellular space] => ADP [cytosol] + H+ [cytosol] + Protoheme [cytosol] + phosphate [cytosol] | several | 3.6.3.41 | (U5K_RS11515 or U5K_RS06800 or U5K_RS03390) and U5K_RS03385 and U5K_RS03380 | -
HG2abc: Mercury (Hg+2) ABC transporter | ATP [cytosol] + H2O [cytosol] + Hg2+ [cytosol] => ADP [cytosol] + H+ [cytosol] + Hg2+ [extracellular space] + phosphate [cytosol] | several | - | U5K_RS05500 | -
HISCAT1: Transport of L-Histidine by Y+ Transporter | L-histidine [cytosol] <=> L-histidine [extracellular space] | several | - | 1158465.3.155_16.peg | -
HMPyrABC: Hydroxymethylpyrimidine transport via ABC | 4-Amino-5-hydroxymethyl-2-methylpyrimidine [extracellular space] + ATP [cytosol] + H2O [cytosol] => 4-Amino-5-hydroxymethyl-2-methylpyrimidine [cytosol] + ADP [cytosol] + H+ [cytosol] + phosphate [cytosol] | several | - | 1158465.3.1546_29.peg | -
ILEt2r: L-isoleucine reversible transport via proton symport | H+ [extracellular space] + L-isoleucine [extracellular space] <=> H+ [cytosol] + L-isoleucine [cytosol] | several | - | U5K_RS13930 or U5K_RS07170 or U5K_RS07880 | -
ILEt4: Transport of L-Isoleucine  via Sodium Symport | L-isoleucine [extracellular space] + Sodium [extracellular space] => L-isoleucine [cytosol] + Sodium [cytosol] | several | - | 1158465.3.724_27.peg or 1158465.3.836_27.peg | -
INSt2: Inosine Transport in via Proton Symport, Reversible | H+ [extracellular space] + Inosine [extracellular space] <=> H+ [cytosol] + Inosine [cytosol] | several | - | U5K_RS09105 | -
LACpts: Lactose transport via PEP:Pyr PTS | Lactose [extracellular space] + Phosphoenolpyruvate [cytosol] => Lactose 6-phosphate [cytosol] + Pyruvate [cytosol] | several | 2.8.3.1 | U5K_RS03480 or U5K_RS03485 or U5K_RS03480 | -
LEUt2r: L-leucine reversible transport via proton symport | H+ [extracellular space] + L-leucine [extracellular space] <=> H+ [cytosol] + L-leucine [cytosol] | several | - | U5K_RS07170 or U5K_RS13930 or U5K_RS07880 | -
LEUt4: Transport of L-Leucine via Sodium Symport | L-leucine [extracellular space] + Sodium [extracellular space] => L-leucine [cytosol] + Sodium [cytosol] | several | - | 1158465.3.724_27.peg or 1158465.3.836_27.peg | -
LYSt3: L-lysine transport out via proton antiport (cytoplasm to extracellular) | H+ [extracellular space] + L-lysine [cytosol] => H+ [cytosol] + L-lysine [extracellular space] | several | - | U5K_RS10635 | -
L_LACt2r: L-Lactate Reversible Transport via Proton Symport | H+ [extracellular space] + L-lactate [extracellular space] <=> H+ [cytosol] + L-lactate [cytosol] | several | - | U5K_RS06775 or U5K_RS04425 | -
MALNAt: na1[c]/malate symporter | L-malate [extracellular space] + Sodium [extracellular space] <=> L-malate [cytosol] + Sodium [cytosol] | several | - | U5K_RS06240 | -
MALt2r: L-malate reversible transport via proton symport | H+ [extracellular space] + L-malate [extracellular space] <=> H+ [cytosol] + L-malate [cytosol] | several | - | U5K_RS06240 | -
MALTHXabc: maltohexaose transport via ABC system | ATP [cytosol] + H2O [cytosol] + Maltohexaose [extracellular space] => ADP [cytosol] + H+ [cytosol] + Maltohexaose [cytosol] + phosphate [cytosol] | several | - | U5K_RS07290 or U5K_RS07295 or U5K_RS07280 or U5K_RS07285 | -
MALTTRabc: Maltotriose transport via ABC system | ATP [cytosol] + H2O [cytosol] + maltotriose [extracellular space] => ADP [cytosol] + H+ [cytosol] + maltotriose [cytosol] + phosphate [cytosol] | several | 3.6.3 | U5K_RS07295 and U5K_RS07285 and U5K_RS07290 and U5K_RS07280 | -
MALTabc: maltose transport via ABC system | ATP [cytosol] + H2O [cytosol] + Maltose [extracellular space] => ADP [cytosol] + H+ [cytosol] + Maltose [cytosol] + phosphate [cytosol] | several | 3.6.3.19 | U5K_RS07280 or U5K_RS07280 or (U5K_RS07290 and U5K_RS07285 and U5K_RS07295) | -
MALTpts: maltose transport via PEP:Pyr PTS | Maltose [extracellular space] + Phosphoenolpyruvate [cytosol] => Maltose 6-phosphate [cytosol] + Pyruvate [cytosol] | several | - | U5K_RS07440 and U5K_RS11755 and U5K_RS07440 and unknown gene | -
MAN6Pt6_2: Mannose-6-phosphate transport via phosphate antiport | D-Mannose 6-phosphate [extracellular space] + 2 phosphate [cytosol] => D-Mannose 6-phosphate [cytosol] + 2 phosphate [extracellular space] | several | - | U5K_RS07320 | -
MANabc: mannose transport via ABC transporter | ATP [cytosol] + H2O [cytosol] + D-Mannose [extracellular space] => ADP [cytosol] + H+ [cytosol] + D-Mannose [cytosol] + phosphate [cytosol] | several | - | - | -
MANpts: D-mannose transport via PEP:Pyr PTS | D-Mannose [extracellular space] + Phosphoenolpyruvate [cytosol] => D-Mannose 6-phosphate [cytosol] + Pyruvate [cytosol] | several | - | U5K_RS05975 and unknown gene and U5K_RS05975 and U5K_RS05975 and U5K_RS11755 | -
METALAabc: L-methionyl-L-alanine transport via ABC system | ATP [cytosol] + H2O [cytosol] + L-methionyl-L-alanine [extracellular space] => ADP [cytosol] + H+ [cytosol] + L-methionyl-L-alanine [cytosol] + phosphate [cytosol] | several | - | (U5K_RS11270 or U5K_RS11250) or (U5K_RS11280 or U5K_RS11240) or (U5K_RS11245 or U5K_RS11265) or U5K_RS04995 or (U5K_RS11260 or U5K_RS07405 or U5K_RS11255) | -
METDabc: D-methionine transport via ABC system | ATP [cytosol] + H2O [cytosol] + D-Methionine [extracellular space] => ADP [cytosol] + H+ [cytosol] + D-Methionine [cytosol] + phosphate [cytosol] | several | - | unknown gene and (U5K_RS08685 or U5K_RS10710) and (U5K_RS10705 or U5K_RS08680) | -
METSOX1abc: L-methionine S-oxide transport via ABC system | ATP [cytosol] + H2O [cytosol] + L-Methionine Sulfoxide [extracellular space] => ADP [cytosol] + H+ [cytosol] + L-Methionine Sulfoxide [cytosol] + phosphate [cytosol] | several | - | unknown gene and (U5K_RS08685 or U5K_RS10710) and (U5K_RS08680 or U5K_RS10705) | -
METSOX2abc: L-methionine R-oxide transport via ABC system | ATP [cytosol] + H2O [cytosol] + L-methionine-R-sulfoxide [extracellular space] => ADP [cytosol] + H+ [cytosol] + L-methionine-R-sulfoxide [cytosol] + phosphate [cytosol] | several | - | (U5K_RS10710 or U5K_RS08685) and unknown gene and (U5K_RS08680 or U5K_RS10705) | -
METabc: L-methionine transport via ABC system | ATP [cytosol] + H2O [cytosol] + L-methionine [extracellular space] => ADP [cytosol] + H+ [cytosol] + L-methionine [cytosol] + phosphate [cytosol] | several | - | 1158465.3.1353_23.peg or 1158465.3.1355_25.peg or 1158465.3.527_28.peg or 1158465.3.528_27.peg or 1158465.3.529_26.peg or 1158465.3.987_23.peg or 1158465.3.989_25.peg | -
METt2r: L-methionine reversible transport via proton symport | H+ [extracellular space] + L-methionine [extracellular space] <=> H+ [cytosol] + L-methionine [cytosol] | several | - | 1158465.3.165.peg | -
MK8t: Menaquinone Secretion/ Uptake (Menaquinone 8) | Menaquinone 8 [cytosol] <=> Menaquinone 8 [extracellular space] | several | - | - | -
MNLpts: mannitol transport via PEP:Pyr PTS | D-Mannitol [extracellular space] + Phosphoenolpyruvate [cytosol] => D-Mannitol 1-phosphate [cytosol] + Pyruvate [cytosol] | several | - | U5K_RS18350 and U5K_RS18360 and U5K_RS11755 and U5K_RS18350 and unknown gene | -
MNabc: manganese transport via ABC system | ATP [cytosol] + H2O [cytosol] + Mn2+ [extracellular space] => ADP [cytosol] + H+ [cytosol] + Mn2+ [cytosol] + phosphate [cytosol] | several | 3.6.3.35 | U5K_RS09720 and U5K_RS09715 and unknown gene and U5K_RS09710 | -
MNt2: manganese transport in via proton symport | H+ [extracellular space] + Mn2+ [extracellular space] => H+ [cytosol] + Mn2+ [cytosol] | several | - | U5K_RS11870 | -
MQN7te: Menaquinone 7 secretion | Menaquinone 7 [cytosol] => Menaquinone 7 [extracellular space] | several | - | - | -
NACt2r: Nicotinic acid transport by proton symport reversible | H+ [cytosol] + Nicotinate [cytosol] <=> H+ [extracellular space] + Nicotinate [extracellular space] | several | - | - | -
NAt3: sodium transport out via proton antiport | H+ [extracellular space] + Sodium [cytosol] => H+ [cytosol] + Sodium [extracellular space] | several | - | (U5K_RS04830 or U5K_RS09705 or U5K_RS11350) or (U5K_RS04070 and (U5K_RS04830 or U5K_RS09705 or U5K_RS11350)) | -
NCAMt2r: Nicotinamide transport by proton symport reversible | H+ [cytosol] + Nicotinamide [cytosol] <=> H+ [extracellular space] + Nicotinamide [extracellular space] | several | - | - | -
NH4tb: Transport of Ammonium ion | Ammonium [extracellular space] <=> Ammonium [cytosol] | several | 3.2.1.18 | - | -
NIabc: nickel transport via ABC system | ATP [cytosol] + H2O [cytosol] + nickel [extracellular space] => ADP [cytosol] + H+ [cytosol] + nickel [cytosol] + phosphate [cytosol] | several | 3.6.3.24 | U5K_RS06255 | -
NO3t2: nitrate transport in via proton symport | H+ [extracellular space] + Nitrate [extracellular space] => H+ [cytosol] + Nitrate [cytosol] | several | - | U5K_RS04535 | -
NO3t7: nitrate transport in via nitrite antiport | Nitrite [cytosol] + Nitrate [extracellular space] => Nitrite [extracellular space] + Nitrate [cytosol] | several | - | 1158465.3.229_9.peg | -
O2t5i: O2 transport in via diffusion | O2 [extracellular space] => O2 [cytosol] | several | - | - | -
PBt: Lead (Pb+2) ABC transporter | ATP [cytosol] + H2O [cytosol] + Lead [cytosol] => ADP [cytosol] + H+ [cytosol] + Lead [extracellular space] + phosphate [cytosol] | several | - | U5K_RS05500 | -
PIMEtr: pimelate transport via diffusion, reversible | Pimelate [extracellular space] <=> Pimelate [cytosol] | several | - | - | -
PIabc: phosphate transport via ABC system | ATP [cytosol] + H2O [cytosol] + phosphate [extracellular space] => ADP [cytosol] + H+ [cytosol] + 2 phosphate [cytosol] | several | 3.6.3.27 | U5K_RS13825 and U5K_RS13820 and U5K_RS13815 and U5K_RS13810 | -
PIt6bi: PIt6b irreversible | H+ [extracellular space] + phosphate [extracellular space] => H+ [cytosol] + phosphate [cytosol] | several | - | U5K_RS09880 | -
PIt7ir | 3 Sodium [extracellular space] + phosphate [extracellular space] => 3 Sodium [cytosol] + phosphate [cytosol] | several | - | U5K_RS06750 | -
PNTOt4: Pantothenate sodium symporter | Sodium [extracellular space] + (R)-Pantothenate [extracellular space] => Sodium [cytosol] + (R)-Pantothenate [cytosol] | several | - | 1158465.3.2520_1.peg | -
PPIt2e: Diphosphate export via proton symport | H+ [cytosol] + Diphosphate [cytosol] => H+ [extracellular space] + Diphosphate [extracellular space] | several | - | U5K_RS09880 | -
PROPAT4te: Transport of Proline via Pat4 | L-proline [extracellular space] <=> L-proline [cytosol] | several | - | U5K_RS09370 | -
PROt2: L proline transport in via proton symport | H+ [extracellular space] + L-proline [extracellular space] => H+ [cytosol] + L-proline [cytosol] | several | - | U5K_RS09370 | -
PROt4: Na+/Proline-L Symporter | Sodium [extracellular space] + L-proline [extracellular space] => Sodium [cytosol] + L-proline [cytosol] | several | - | U5K_RS17035 | -
PTRCabc: Putrescine-ABC transport | ATP [cytosol] + H2O [cytosol] + Putrescine [extracellular space] => ADP [cytosol] + H+ [cytosol] + phosphate [cytosol] + Putrescine [cytosol] | several | 3.6.3.31 | unknown gene and U5K_RS11850 and U5K_RS11840 and U5K_RS11845 and unknown genes and U5K_RS11855 | -
RIBFLVt2r: riboflavin transport in via proton symport reversible | H+ [extracellular space] + Riboflavin [extracellular space] <=> H+ [cytosol] + Riboflavin [cytosol] | several | - | U5K_RS14370 | -
RIBFLVt3: Riboflavin Transport (ATP Dependent) | ATP [cytosol] + H2O [cytosol] + Riboflavin [extracellular space] => ADP [cytosol] + H+ [cytosol] + phosphate [cytosol] + Riboflavin [cytosol] | several | - | 1158465.3.2048.peg | -
SALCpts: salicin transport via PEP:Pyr PTS | Phosphoenolpyruvate [cytosol] + Salicin [extracellular space] => Pyruvate [cytosol] + Salicin 6-phosphate [cytosol] | several | - | unknown genes and U5K_RS11755 and unknown genes | -
SBTpts: D sorbitol transport via PEPPyr PTS | Phosphoenolpyruvate [cytosol] + D-glucitol [extracellular space] => Pyruvate [cytosol] + D-Sorbitol 6-phosphate [cytosol] | several | - | unknown gene and U5K_RS11755 and unknown genes | -
SERt2r: L-serine reversible transport via proton symport | H+ [extracellular space] + L-serine [extracellular space] <=> H+ [cytosol] + L-serine [cytosol] | several | - | U5K_RS04825 or U5K_RS15730 | -
SHEMEabc: Siroheme transport via ABC system | ATP [cytosol] + H2O [cytosol] + Siroheme [extracellular space] => ADP [cytosol] + H+ [cytosol] + phosphate [cytosol] + Siroheme [cytosol] | several | - | - | -
SO4t2: sulfate transport in via proton symport | H+ [extracellular space] + sulfate [extracellular space] <=> H+ [cytosol] + sulfate [cytosol] | several | - | U5K_RS18470 or U5K_RS07765 | -
SPMDabc: spermidine transport via ABC system | ATP [cytosol] + H2O [cytosol] + Spermidine [extracellular space] => ADP [cytosol] + H+ [cytosol] + phosphate [cytosol] + Spermidine [cytosol] | several | 3.6.3.31 | U5K_RS11855 and unknown genes and U5K_RS11845 and U5K_RS11840 and U5K_RS11850 and unknown gene | -
SUCCt2r: succinate transport via proton symport | H+ [extracellular space] + Succinate [extracellular space] <=> H+ [cytosol] + Succinate [cytosol] | several | - | - | -
SUCpts: sucrose transport via PEP:Pyr PTS | Phosphoenolpyruvate [cytosol] + Sucrose [extracellular space] => Pyruvate [cytosol] + Sucrose 6-phosphate [cytosol] | several | 2.7.1.69 | U5K_RS11755 and U5K_RS04490 and unknown gene and U5K_RS04490 | -
THMDt2r: Thymidine Transport in via Proton Symport Reversible | H+ [extracellular space] + Thymidine [extracellular space] <=> H+ [cytosol] + Thymidine [cytosol] | several | - | U5K_RS09105 | -
THMDt4: Thymidine Transport in via Sodium Symport | Sodium [extracellular space] + Thymidine [extracellular space] => Sodium [cytosol] + Thymidine [cytosol] | several | - | U5K_RS07920 | -
THMabc: thiamine transport via ABC system | ATP [cytosol] + H2O [cytosol] + Thiamin [extracellular space] => ADP [cytosol] + H+ [cytosol] + phosphate [cytosol] + Thiamin [cytosol] | several | - | - | -
THMtrbc: Thiamine Transprot (Passive - Red Blood Cell) | Thiamin [extracellular space] <=> Thiamin [cytosol] | several | - | - | -
TMAOt2r: Trimethylamine N-oxide transport via proton symport, reversible | H+ [extracellular space] + Trimethylamine N-oxide [extracellular space] <=> H+ [cytosol] + Trimethylamine N-oxide [cytosol] | several | - | - | -
TMAt2r: Trimethylamine transport via proton symport, reversible | H+ [extracellular space] + trimethylamine [extracellular space] <=> H+ [cytosol] + trimethylamine [cytosol] | several | - | - | -
TREpts: trehalose transport via PEP:Pyr PTS | Phosphoenolpyruvate [cytosol] + Trehalose [extracellular space] => Pyruvate [cytosol] + alpha,alpha-Trehalose 6-phosphate [cytosol] | several | 2.7.1.69 | U5K_RS11755 and U5K_RS08740 and U5K_RS08740 and unknown gene | -
URAt2: uracil transport in via proton symport | H+ [extracellular space] + uracil [extracellular space] => H+ [cytosol] + uracil [cytosol] | several | - | U5K_RS12695 | -
UREAt: Urea Transport via Facilitate Diffusion | Urea [extracellular space] <=> Urea [cytosol] | several | - | U5K_RS03995 | -
URIt2r: Uridine Transport in via Proton Symport Reversible | H+ [extracellular space] + Uridine [extracellular space] <=> H+ [cytosol] + Uridine [cytosol] | several | - | U5K_RS09105 | -
URIt4: Uridine Transport in via Sodium Symport | Sodium [extracellular space] + Uridine [extracellular space] => Sodium [cytosol] + Uridine [cytosol] | several | - | U5K_RS07920 | -
VALt2r: L-valine reversible transport via proton symport | H+ [extracellular space] + L-valine [extracellular space] <=> H+ [cytosol] + L-valine [cytosol] | several | - | U5K_RS13930 or U5K_RS07170 or U5K_RS07880 | -
VALt4: L-Valine Transport in via Sodium Symport | Sodium [extracellular space] + L-valine [extracellular space] => Sodium [cytosol] + L-valine [cytosol] | several | - | 1158465.3.724_27.peg or 1158465.3.836_27.peg | -
XANt2: xanthine transport in via proton symport | H+ [extracellular space] + Xanthine [extracellular space] => H+ [cytosol] + Xanthine [cytosol] | several | - | 1158465.3.918.peg | -
ZNabc: zinc transport via ABC system | ATP [cytosol] + H2O [cytosol] + Zinc [extracellular space] => ADP [cytosol] + H+ [cytosol] + phosphate [cytosol] + Zinc [cytosol] | several | 3.6.3.5 | U5K_RS15040 and U5K_RS15035 and unknown gene | -
r1144: Major Facilitator (Mfs) Tcdb:2.A.18.6.3 | L-glutamate [extracellular space] + Sodium [extracellular space] => L-glutamate [cytosol] + Sodium [cytosol] | several | - | U5K_RS04305 | -
r1421: Free Diffusion | formaldehyde [extracellular space] <=> formaldehyde [cytosol] | several | - | - | -
r2137: Major Facilitator(MFS) TCDB:2.A.1.14.6 | Chloride [extracellular space] <=> Chloride [cytosol] | several | - | - | -
t7ACZP: 7-Aminoclonazepam transport, reversible, hypothetical reaction | 7-Aminoclonazepam [extracellular space] <=> 7-Aminoclonazepam [cytosol] | several | - | - | -
tANZP: 7-Amino Nitrozepam transport, reversible, hypothetical reaction | 7-Amino Nitrozepam [extracellular space] <=> 7-Amino Nitrozepam [cytosol] | several | - | - | -
tCAP: Chloramphenicol transport, reversible, hypothetical reaction | Chloramphenicol [extracellular space] <=> Chloramphenicol [cytosol] | several | - | - | -
tCZP: Clonazepam transport, reversible, hypothetical reaction | Clonazepam [extracellular space] <=> Clonazepam [cytosol] | several | - | - | -
tNCAP: Nitrosochloramphenicol transport, reversible, hypothetical reaction | Nitrosochloramphenicol [extracellular space] <=> Nitrosochloramphenicol [cytosol] | several | - | - | -
tNZP: Nitrazepam transport, reversible, hypothetical reaction | Nitrazepam, Benzalin, Neozepam [extracellular space] <=> Nitrazepam, Benzalin, Neozepam [cytosol] | several | - | - | -
ADOCBLabc: Adenosylcobalamin transport via ABC system | Adenosylcobalamin [extracellular space] + ATP [cytosol] + H2O [cytosol] => Adenosylcobalamin [cytosol] + ADP [cytosol] + H+ [cytosol] + phosphate [cytosol] | several | - | 1158465.3.1153_55.peg or 1158465.3.12_55.peg | -
CBLTDe: Release of B12 by SIMPle Diffusion | Adenosylcobalamin [cytosol] => Adenosylcobalamin [extracellular space] | several | - | - | -
CBL1abc: Cob(1)alamin transport via ABC system | ATP [cytosol] + Cob(I)alamin [extracellular space] + H2O [cytosol] => ADP [cytosol] + Cob(I)alamin [cytosol] + H+ [cytosol] + phosphate [cytosol] | several | 3.6.3.33 | - | -
CBl1te: Cobalamin secretion | Cob(I)alamin [cytosol] => Cob(I)alamin [extracellular space] | several | - | - | -
Cuabc: Copper transport via ABC system | ATP [cytosol] + Cu2+ [extracellular space] + H2O [cytosol] => ADP [cytosol] + Cu2+ [cytosol] + H+ [cytosol] + phosphate [cytosol] | several | 3.6.3.4 | U5K_RS05500 | -
Cut1: Copper export via ATPase | ATP [cytosol] + Cu2+ [cytosol] + H2O [cytosol] => ADP [cytosol] + Cu2+ [extracellular space] + H+ [cytosol] + phosphate [cytosol] | several | 3.6.3, 3.6.3.4 | U5K_RS05500 | -
HKt: H+/K+ Gastric/Non-Gastric P-ATPase And ABC ATPase | ATP [cytosol] + H2O [cytosol] + potassium [extracellular space] => ADP [cytosol] + H+ [extracellular space] + potassium [cytosol] + phosphate [cytosol] | several | 3.6.3.10, 3.6.3.12 | U5K_RS17930 or U5K_RS17935 or U5K_RS17925 | -
Kt1r: potassium transport via uniport reversible (facilitated diffusion) | potassium [extracellular space] <=> potassium [cytosol] | several | - | - | -
Kt3: potassium proton antiporter irreversible | H+ [extracellular space] + potassium [cytosol] => H+ [cytosol] + potassium [extracellular space] | several | - | U5K_RS11775 | -
NH4t4: ammonium transport out via K+ antiport | potassium [cytosol] + Ammonium [extracellular space] => potassium [extracellular space] + Ammonium [cytosol] | several | - | U5K_RS17715 | -
MG2abc: magnesium transport via ABC system | ATP [cytosol] + H2O [cytosol] + magnesium [extracellular space] => ADP [cytosol] + H+ [cytosol] + magnesium [cytosol] + phosphate [cytosol] | several | 3.6.3.2 | - | -
MGt5: magnesium transport in/out via permease (no H+) | magnesium [cytosol] <=> magnesium [extracellular space] | several | - | U5K_RS04485 or U5K_RS04315 | -
RIBABCte: D-ribose transport out via ABC system | ATP [cytosol] + H2O [cytosol] + D-ribose [cytosol] => ADP [cytosol] + H+ [cytosol] + phosphate [cytosol] + D-ribose [extracellular space] | several | - | unknown genes and U5K_RS07585 | -
RIBabc: D-ribose transport via ABC system | ATP [cytosol] + H2O [cytosol] + D-ribose [extracellular space] => ADP [cytosol] + H+ [cytosol] + phosphate [cytosol] + D-ribose [cytosol] | several | 3.6.3.17 | unknown genes and U5K_RS07585) or U5K_RS07590 | -